AGORA2 Escherichia coli EC1846: Bile acid metabolism
Organism: Escherichia coli EC1846
6 reactions and 2 genes.

reaction | equation | compartment | EC | gene rule | PMID
7-alpha-hydroxysteroid dehydrogenase | Cholate + Nicotinamide adenine dinucleotide <-> 3alpha,12alpha-Dihydroxy-7-oxo-5beta-cholanate + proton + Nicotinamide adenine dinucleotide - reduced | cytosol | - | - | -
7-alpha hydroxysteroid dehydrogenase, NAD+ dependent, cholate specific, periplasmatic | Cholate [periplasm] + Nicotinamide adenine dinucleotide [cytosol] <-> 3alpha,12alpha-Dihydroxy-7-oxo-5beta-cholanate [periplasm] + proton [cytosol] + Nicotinamide adenine dinucleotide - reduced [cytosol] | several | - | - | -
7-alpha hydroxysteroid dehydrogenase, NAD+ dependent, chenodeoxycholate specific, periplasmatic | chenodeoxycholate [periplasm] + Nicotinamide adenine dinucleotide [cytosol] <-> 7-Dehydrochenodeoxycholate [periplasm] + proton [cytosol] + Nicotinamide adenine dinucleotide - reduced [cytosol] | several | - | - | -
Glycodeoxycholate hydrolysis by bile salt hydrolase (EC 3.5.1.24), periplasmatic | Glycodeoxycholic Acid + Water -> deoxycholic acid + Glycine + proton | periplasm | - | - | -
rxn03289 | 3alpha,7alpha,12alpha,24-Tetrahydroxy-5beta-cholestanoyl-CoA + Nicotinamide adenine dinucleotide <-> 3alpha,7alpha,12alpha-trihydroxy-24-oxo-5beta-cholestan-26-oyl-CoA(4-) + proton + Nicotinamide adenine dinucleotide - reduced | cytosol | - | ECEC1846_RS02915 or ECEC1846_RS10835 | -
Taurodeoxycholate hydrolysis by bile salt hydrolase (EC 3.5.1.24), periplasmatic | Water + Taurodeoxycholic acid -> deoxycholic acid + Taurine | periplasm | - | - | -

Genes: ECEC1846_RS02915, ECEC1846_RS10835